m9-EX_glc_e:7.44Context_Model (extrevaro/e-merlin): Valine, leucine and isoleucine degradation
Organism: Pseudomonas putida KT2440
5 reactions and 7 genes.
The model file names no subsystems; reactions are grouped by the subsystem or pathway that their identifiers have in BiGG, VMH, KEGG or MetaCyc, so a group may be only a fragment of its pathway.

- 3-Methylbut-2-enoyl-CoA + ATP C10H12N5O13P3 + Bicarbonate => 3-Methylglutaconyl-CoA + ADP C10H12N5O10P2 + H+ + Phosphate in the cytosol. Methylcrotonoyl-CoA carboxylase (EC 6.4.1.4), encoded by PP_4065 and PP_4067.
- 3-Methylglutaconyl-CoA + H2O => Hydroxymethylglutaryl CoA C27H39N7O20P3S in the cytosol. Methylglutaconyl-CoA hydratase (EC 4.2.1.18), encoded by PP_4066.
- 4-Methyl-2-oxopentanoate + CoA + NAD+ <=> CO2 + Isovaleryl-CoA + NADH in the cytosol. 2-oxoisovalerate dehydrogenase (acylating; 4-methyl-2-oxopentaoate) (EC 1.2.1, 1.2.1.25), encoded by PP_4401 and PP_4402 and PP_4403 and PP_4404.
- 3-Methyl-2-oxobutanoate + CoA + NAD+ => CO2 + Isobutyryl-CoA + NADH in the cytosol. 2-oxoisovalerate dehydrogenase (acylating; 3-methyl-2-oxobutanoate) (EC 1.2.1.25), encoded by PP_4401 and PP_4402 and PP_4403 and PP_4404.
- (S)-3-Methyl-2-oxopentanoate + CoA + NAD+ => 2-Methylbutanoyl-CoA + CO2 + NADH in the cytosol. 2-oxoisovalerate dehydrogenase (acylating; 3-methyl-2-oxopentanoate) (EC 1.2.1, 1.2.1.25), encoded by PP_4401 and PP_4402 and PP_4403 and PP_4404.

Genes: PP_4065, PP_4067, PP_4066, PP_4401, PP_4402, PP_4403, PP_4404